A KEGG organism pathway
Organism: Candidatus Carsonella ruddii (Diaphorina cf. continua) (Prokaryotes > Bacteria > other Gammaproteobacteria > Carsonella)
Genes are placed on KEGG's reference pathway by orthology. The organism may not use every step.

Reaction sequence 1:
1) 3-Methyl-2-oxobutanoic acid + Acetyl-CoA <=> alpha-Isopropylmalate. alpha-Isopropylmalate + CoA <=> Acetyl-CoA + 3-Methyl-2-oxobutanoic acid + H2O (R01213, EC 2.3.3.13). Catalysed by 2-isopropylmalate synthase: leuA (CRDco_0890).
2) alpha-Isopropylmalate <=> (2R,3S)-3-Isopropylmalate. alpha-Isopropylmalate <=> 2-Isopropylmaleate + H2O (R03968, EC 4.2.1.33). Catalysed by 3-isopropylmalate/(R)-2-methylmalate dehydratase large subunit: leuC (CRDco_0910); 3-isopropylmalate/(R)-2-methylmalate dehydratase small subunit: leuD (CRDco_0920). Then: (2R,3S)-3-Isopropylmalate <=> 2-Isopropylmaleate + H2O (R04001, EC 4.2.1.33). Catalysed by 3-isopropylmalate/(R)-2-methylmalate dehydratase large subunit: leuC; 3-isopropylmalate/(R)-2-methylmalate dehydratase small subunit: leuD.
3) (2R,3S)-3-Isopropylmalate => 4-Methyl-2-oxopentanoate. (2R,3S)-3-Isopropylmalate + NAD+ <=> (2S)-2-Isopropyl-3-oxosuccinate + NADH + H+ (R04426, EC 1.1.1.85). Catalysed by 3-isopropylmalate dehydrogenase: leuB (CRDco_0930). Then: 4-Methyl-2-oxopentanoate + CO2 <=> (2S)-2-Isopropyl-3-oxosuccinate (R01652). Non-enzymatic.

Reaction sequence 2:
1) Pyruvate <=> (S)-2-Acetolactate. (S)-2-Acetolactate + CO2 <=> 2 Pyruvate (R00226, EC 2.2.1.6). Catalysed by acetolactate synthase I/II/III large subunit: ilvB (CRDco_1410).
2) (S)-2-Acetolactate <=> 3-Hydroxy-3-methyl-2-oxobutanoic acid (R05071, EC 1.1.1.86). Catalysed by ketol-acid reductoisomerase: ilvC (CRDco_1390).
3) 3-Hydroxy-3-methyl-2-oxobutanoic acid <=> (R)-2,3-Dihydroxy-3-methylbutanoate. (R)-2,3-Dihydroxy-3-methylbutanoate + NADP+ <=> 3-Hydroxy-3-methyl-2-oxobutanoic acid + NADPH + H+ (R04440, EC 1.1.1.86). Catalysed by ketol-acid reductoisomerase: ilvC.
- Alternative to steps 2-3: (S)-2-Acetolactate => (R)-2,3-Dihydroxy-3-methylbutanoate. (R)-2,3-Dihydroxy-3-methylbutanoate + NADP+ <=> (S)-2-Acetolactate + NADPH + H+ (R04439, EC 1.1.1.86). Catalysed by ketol-acid reductoisomerase: ilvC.
4) (R)-2,3-Dihydroxy-3-methylbutanoate <=> 3-Methyl-2-oxobutanoic acid. (R)-2,3-Dihydroxy-3-methylbutanoate <=> 3-Methyl-2-oxobutanoic acid + H2O (R04441, EC 4.2.1.9). Catalysed by dihydroxy-acid dehydratase: ilvD (CRDco_0290).
5) 3-Methyl-2-oxobutanoic acid <=> L-Valine. L-Valine + 2-Oxoglutarate <=> 3-Methyl-2-oxobutanoic acid + L-Glutamate (R01214, EC 2.6.1.42). Catalysed by branched-chain amino acid aminotransferase: ilvE (CRDco_1840).
6) New starting compound: 2-Oxobutanoate <=> (S)-2-Aceto-2-hydroxybutanoate. Pyruvate + 2-Oxobutanoate <=> (S)-2-Aceto-2-hydroxybutanoate + CO2 (R08648, EC 2.2.1.6). Catalysed by acetolactate synthase I/II/III large subunit: ilvB.
7) (S)-2-Aceto-2-hydroxybutanoate <=> (R)-3-Hydroxy-3-methyl-2-oxopentanoate (R05069, EC 1.1.1.86). Catalysed by ketol-acid reductoisomerase: ilvC.
8) (R)-3-Hydroxy-3-methyl-2-oxopentanoate <=> (R)-2,3-Dihydroxy-3-methylpentanoate. (R)-2,3-Dihydroxy-3-methylpentanoate + NADP+ <=> (R)-3-Hydroxy-3-methyl-2-oxopentanoate + NADPH + H+ (R05068, EC 1.1.1.86). Catalysed by ketol-acid reductoisomerase: ilvC.
9) (R)-2,3-Dihydroxy-3-methylpentanoate <=> (S)-3-Methyl-2-oxopentanoic acid. (R)-2,3-Dihydroxy-3-methylpentanoate <=> (S)-3-Methyl-2-oxopentanoic acid + H2O (R05070, EC 4.2.1.9). Catalysed by dihydroxy-acid dehydratase: ilvD.
10) (S)-3-Methyl-2-oxopentanoic acid <=> L-Isoleucine. L-Isoleucine + 2-Oxoglutarate <=> (S)-3-Methyl-2-oxopentanoic acid + L-Glutamate (R02199, EC 2.6.1.42). Catalysed by branched-chain amino acid aminotransferase: ilvE.

Reaction sequence 3 (genes listed for only part of it):
1) 5-Phospho-alpha-D-ribose 1-diphosphate <=> 1-(5-Phospho-D-ribosyl)-ATP. 1-(5-Phospho-D-ribosyl)-ATP + Diphosphate <=> ATP + 5-Phospho-alpha-D-ribose 1-diphosphate (R01071, EC 2.4.2.17). Catalysed by ATP phosphoribosyltransferase: hisG (CRDco_0510).
2) 1-(5-Phospho-D-ribosyl)-ATP <=> Phosphoribosyl-AMP. 1-(5-Phospho-D-ribosyl)-ATP + H2O <=> Phosphoribosyl-AMP + Diphosphate (R04035, EC 3.6.1.31). Catalysed by phosphoribosyl-ATP pyrophosphohydrolase: hisE (CRDco_0250).
3) Phosphoribosyl-AMP <=> 5-(5-Phospho-D-ribosylaminoformimino)-1-(5-phosphoribosyl)-imidazole-4-carboxamide. Phosphoribosyl-AMP + H2O <=> 5-(5-Phospho-D-ribosylaminoformimino)-1-(5-phosphoribosyl)-imidazole-4-carboxamide (R04037, EC 3.5.4.19). Catalysed by phosphoribosyl-AMP cyclohydrolase: hisI (CRDco_0990).
4) 5-(5-Phospho-D-ribosylaminoformimino)-1-(5-phosphoribosyl)-imidazole-4-carboxamide <=> N-(5'-Phospho-D-1'-ribulosylformimino)-5-amino-1-(5''-phospho-D-ribosyl)-4-imidazolecarboxamide (R04640, EC 5.3.1.16). Catalysed by phosphoribosylformimino-5-aminoimidazole carboxamide ribotide isomerase: hisA (CRDco_0690).
5) N-(5'-Phospho-D-1'-ribulosylformimino)-5-amino-1-(5''-phospho-D-ribosyl)-4-imidazolecarboxamide <=> D-erythro-1-(Imidazol-4-yl)glycerol 3-phosphate. N-(5'-Phospho-D-1'-ribulosylformimino)-5-amino-1-(5''-phospho-D-ribosyl)-4-imidazolecarboxamide + L-Glutamine <=> D-erythro-1-(Imidazol-4-yl)glycerol 3-phosphate + 1-(5'-Phosphoribosyl)-5-amino-4-imidazolecarboxamide + L-Glutamate (R04558, EC 4.3.2.10). Catalysed by imidazole glycerol-phosphate synthase subunit HisF: hisF (CRDco_0680); imidazole glycerol-phosphate synthase subunit HisH: hisH (CRDco_0700).
6) D-erythro-1-(Imidazol-4-yl)glycerol 3-phosphate <=> 3-(Imidazol-4-yl)-2-oxopropyl phosphate. D-erythro-1-(Imidazol-4-yl)glycerol 3-phosphate <=> 3-(Imidazol-4-yl)-2-oxopropyl phosphate + H2O (R03457, EC 4.2.1.19). Catalysed by imidazoleglycerol-phosphate dehydratase: hisB (CRDco_0710).
7) 3-(Imidazol-4-yl)-2-oxopropyl phosphate <=> L-Histidinol phosphate. L-Histidinol phosphate + 2-Oxoglutarate <=> 3-(Imidazol-4-yl)-2-oxopropyl phosphate + L-Glutamate (R03243, EC 2.6.1.9). Catalysed by histidinol-phosphate aminotransferase: hisC (CRDco_0670).
8) L-Histidinol phosphate <=> L-Histidinol. Reaction R03013. No gene is listed for this step.
9) L-Histidinol <=> L-Histidinal. L-Histidinol + NAD+ <=> L-Histidinal + NADH + H+ (R03012, EC 1.1.1.23). Catalysed by histidinol dehydrogenase: hisD (CRDco_0520).
10) L-Histidinal <=> L-Histidine. L-Histidinal + H2O + NAD+ <=> L-Histidine + NADH + H+ (R01163, EC 1.1.1.23). Catalysed by histidinol dehydrogenase: hisD.

Reaction sequence 4 (genes listed for only part of it):
1) L-Aspartate <=> 4-Phospho-L-aspartate. ATP + L-Aspartate <=> ADP + 4-Phospho-L-aspartate (R00480, EC 2.7.2.4). Catalysed by aspartate kinase: lysC (CRDco_1210).
2) 4-Phospho-L-aspartate <=> L-Aspartate 4-semialdehyde. L-Aspartate 4-semialdehyde + Orthophosphate + NADP+ <=> 4-Phospho-L-aspartate + NADPH + H+ (R02291, EC 1.2.1.11). Catalysed by aspartate-semialdehyde dehydrogenase: asd (CRDco_0940).
3) L-Aspartate 4-semialdehyde <=> (2S,4S)-4-Hydroxy-2,3,4,5-tetrahydrodipicolinate. L-Aspartate 4-semialdehyde + Pyruvate <=> (2S,4S)-4-Hydroxy-2,3,4,5-tetrahydrodipicolinate + H2O (R10147, EC 4.3.3.7). Catalysed by 4-hydroxy-tetrahydrodipicolinate synthase: dapA (CRDco_1180).
4) (2S,4S)-4-Hydroxy-2,3,4,5-tetrahydrodipicolinate <=> 2,3,4,5-Tetrahydrodipicolinate. 2,3,4,5-Tetrahydrodipicolinate + NAD+ + H2O <=> (2S,4S)-4-Hydroxy-2,3,4,5-tetrahydrodipicolinate + NADH + H+ (R04198, EC 1.17.1.8). Catalysed by 4-hydroxy-tetrahydrodipicolinate reductase: dapB (CRDco_0750). Alternatively: 2,3,4,5-Tetrahydrodipicolinate + NADP+ + H2O <=> (2S,4S)-4-Hydroxy-2,3,4,5-tetrahydrodipicolinate + NADPH + H+ (R04199, EC 1.17.1.8). Catalysed by 4-hydroxy-tetrahydrodipicolinate reductase: dapB.
5) 2,3,4,5-Tetrahydrodipicolinate <=> LL-2,6-Diaminoheptanedioate. Reaction R07613. No gene is listed for this step.
6) LL-2,6-Diaminoheptanedioate <=> meso-2,6-Diaminoheptanedioate (R02735, EC 5.1.1.7). Catalysed by diaminopimelate epimerase: dapF (CRDco_1890).
7) meso-2,6-Diaminoheptanedioate <=> L-Lysine. meso-2,6-Diaminoheptanedioate <=> L-Lysine + CO2 (R00451, EC 4.1.1.20). Catalysed by diaminopimelate decarboxylase: lysA (CRDco_1880).

Reaction sequence 5 (genes listed for only part of it):
1) Chorismate <=> Anthranilate. Chorismate + Ammonia <=> Anthranilate + Pyruvate + H2O (R00985, EC 4.1.3.27). Catalysed by anthranilate synthase component I: trpE (CRDco_0410); anthranilate synthase component II: trpG (CRDco_0420). Alternatively: Chorismate + L-Glutamine <=> Anthranilate + Pyruvate + L-Glutamate (R00986, EC 4.1.3.27). Catalysed by anthranilate synthase component I: trpE; anthranilate synthase component II: trpG.
2) Anthranilate <=> N-(5-Phospho-D-ribosyl)anthranilate. Reaction R01073. No gene is listed for this step.
3) N-(5-Phospho-D-ribosyl)anthranilate <=> 1-(2-Carboxyphenylamino)-1-deoxy-D-ribulose 5-phosphate (R03509, EC 5.3.1.24). Catalysed by phosphoribosylanthranilate isomerase: trpF (CRDco_0950).
4) 1-(2-Carboxyphenylamino)-1-deoxy-D-ribulose 5-phosphate <=> Indoleglycerol phosphate. 1-(2-Carboxyphenylamino)-1-deoxy-D-ribulose 5-phosphate <=> Indoleglycerol phosphate + CO2 + H2O (R03508, EC 4.1.1.48). Catalysed by indole-3-glycerol phosphate synthase: trpC (CRDco_0440).
5) Indoleglycerol phosphate <=> L-Tryptophan. L-Serine + Indoleglycerol phosphate <=> L-Tryptophan + D-Glyceraldehyde 3-phosphate + H2O (R02722, EC 4.2.1.20). Catalysed by tryptophan synthase alpha chain: trpA (CRDco_1270); tryptophan synthase beta chain: trpB (CRDco_1280).

Reaction sequence 6 (genes listed for only part of it):
1) L-Aspartate <=> 4-Phospho-L-aspartate. Reaction R00480 (lysC), as in step 1 of reaction sequence 4.
2) 4-Phospho-L-aspartate <=> L-Aspartate 4-semialdehyde. Reaction R02291 (asd), as in step 2 of reaction sequence 4.
3) L-Aspartate 4-semialdehyde <=> L-Homoserine. L-Homoserine + NAD+ <=> L-Aspartate 4-semialdehyde + NADH + H+ (R01773, EC 1.1.1.3). Catalysed by homoserine dehydrogenase: thrA (CRDco_1360). Alternatively: L-Homoserine + NADP+ <=> L-Aspartate 4-semialdehyde + NADPH + H+ (R01775, EC 1.1.1.3). Catalysed by homoserine dehydrogenase: thrA.
4) L-Homoserine <=> O-Phospho-L-homoserine. Reaction R01771. No gene is listed for this step.
5) O-Phospho-L-homoserine <=> L-Threonine. O-Phospho-L-homoserine + H2O <=> L-Threonine + Orthophosphate (R01466, EC 4.2.3.1). Catalysed by threonine synthase: thrC (CRDco_1350).

Reaction sequence 7 (genes listed for only part of it):
1) Ammonia <=> L-Glutamine. Reaction R00253. No gene is listed for this step.
2) L-Glutamine <=> Carbamoyl phosphate. 2 ATP + L-Glutamine + HCO3- + H2O <=> 2 ADP + Orthophosphate + L-Glutamate + Carbamoyl phosphate (R00575, EC 6.3.5.5). Catalysed by carbamoyl-phosphate synthase large subunit: carB (CRDco_0780).
3) Carbamoyl phosphate <=> L-Citrulline. Carbamoyl phosphate + L-Ornithine <=> Orthophosphate + L-Citrulline (R01398, EC 2.1.3.3). Catalysed by ornithine carbamoyltransferase: argF (CRDco_0110).
4) L-Citrulline <=> N-(L-Arginino)succinate. ATP + L-Citrulline + L-Aspartate <=> AMP + Diphosphate + N-(L-Arginino)succinate (R01954, EC 6.3.4.5). Catalysed by argininosuccinate synthase: argG (CRDco_1170).
5) N-(L-Arginino)succinate <=> L-Arginine. N-(L-Arginino)succinate <=> Fumarate + L-Arginine (R01086, EC 4.3.2.1). Catalysed by argininosuccinate lyase: argH (CRDco_1870).
6) L-Arginine <=> CO2 + Ammonia. Reaction R13308. No gene is listed for this step.

Further reactions:
- L-Glutamate <=> L-Glutamyl-tRNA(Glu). tRNA(Glu) + L-Glutamate + ATP <=> L-Glutamyl-tRNA(Glu) + Diphosphate + AMP (R05578, EC 6.1.1.17). Catalysed by glutamyl-tRNA synthetase: gltX (CRDco_1150).
- Glycine <=> L-Serine. 5,10-Methylenetetrahydrofolate + Glycine + H2O <=> Tetrahydrofolate + L-Serine (R00945, EC 2.1.2.1). Catalysed by glycine hydroxymethyltransferase: glyA (CRDco_0310).
- Indoleglycerol phosphate <=> Indole. Indoleglycerol phosphate <=> Indole + D-Glyceraldehyde 3-phosphate (R02340, EC 4.2.1.20). Catalysed by tryptophan synthase alpha chain: trpA; tryptophan synthase beta chain: trpB.
- 2-Dehydro-3-deoxy-D-arabino-heptonate 7-phosphate <=> 3-Dehydroquinate. 2-Dehydro-3-deoxy-D-arabino-heptonate 7-phosphate <=> 3-Dehydroquinate + Orthophosphate (R03083, EC 4.2.3.4). Catalysed by 3-dehydroquinate synthase: aroB (CRDco_0280).
- 3-Dehydroquinate <=> 3-Dehydroshikimate. 3-Dehydroquinate <=> 3-Dehydroshikimate + H2O (R03084, EC 4.2.1.10). Catalysed by 3-dehydroquinate dehydratase II: aroD (CRDco_0120).
- Shikimate 3-phosphate <=> 5-O-(1-Carboxyvinyl)-3-phosphoshikimate. Phosphoenolpyruvate + Shikimate 3-phosphate <=> Orthophosphate + 5-O-(1-Carboxyvinyl)-3-phosphoshikimate (R03460, EC 2.5.1.19). Catalysed by 3-phosphoshikimate 1-carboxyvinyltransferase: aroA (CRDco_0570).
- 5-O-(1-Carboxyvinyl)-3-phosphoshikimate <=> Chorismate. 5-O-(1-Carboxyvinyl)-3-phosphoshikimate <=> Chorismate + Orthophosphate (R01714, EC 4.2.3.5). Catalysed by chorismate synthase: aroC (CRDco_0900).
- Phenylpyruvate <=> L-Phenylalanine. L-Phenylalanine + 2-Oxoglutarate <=> Phenylpyruvate + L-Glutamate (R00694, EC 2.6.1.9). Catalysed by histidinol-phosphate aminotransferase: hisC.
- L-Tyrosine <=> 3-(4-Hydroxyphenyl)pyruvate. L-Tyrosine + 2-Oxoglutarate <=> 3-(4-Hydroxyphenyl)pyruvate + L-Glutamate (R00734, EC 2.6.1.9). Catalysed by histidinol-phosphate aminotransferase: hisC.
- 2-(2'-Methylthio)ethylmalic acid <=> 3-(2'-Methylthio)ethylmalic acid (R08620, EC 4.2.1.170). Catalysed by 3-isopropylmalate/(R)-2-methylmalate dehydratase large subunit: leuC.
- 2-Oxo-5-methylthiopentanoic acid <=> Homomethionine. 2-Oxo-5-methylthiopentanoic acid + L-Amino acid <=> Homomethionine + 2-Oxo acid (R08622, EC 2.6.1.-). Catalysed by branched-chain amino acid aminotransferase: ilvE.
- L-Homocysteine <=> L-Methionine. 5-Methyltetrahydropteroyltri-L-glutamate + L-Homocysteine <=> Tetrahydropteroyltri-L-glutamate + L-Methionine (R04405, EC 2.1.1.14). Catalysed by 5-methyltetrahydropteroyltriglutamate--homocysteine methyltransferase: metE (CRDco_0240).
- Ammonia <=> L-Glutamine. L-Glutamine + H2O <=> L-Glutamate + Ammonia (R00256, EC 6.3.5.5). Catalysed by carbamoyl-phosphate synthase large subunit: carB.
- L-Proline <=> (S)-1-Pyrroline-5-carboxylate. L-Proline + Quinone <=> (S)-1-Pyrroline-5-carboxylate + Hydroquinone (R01253, EC 1.5.5.2). Catalysed by RHH-type transcriptional regulator, proline utilization regulon repressor / proline dehydrogenase / delta 1-pyrroline-5-carboxylate dehydrogenase: putA (CRDco_0880).
- D-Ribulose 5-phosphate <=> D-Xylulose 5-phosphate (R01529, EC 5.1.3.1). Catalysed by ribulose-phosphate 3-epimerase: rpe (CRDco_0875).
- D-Glyceraldehyde 3-phosphate + D-Fructose 6-phosphate <=> D-Erythrose 4-phosphate + D-Xylulose 5-phosphate. D-Fructose 6-phosphate + D-Glyceraldehyde 3-phosphate <=> D-Erythrose 4-phosphate + D-Xylulose 5-phosphate (R01067, EC 2.2.1.1). Catalysed by transketolase: tkt (CRDco_0130).
- D-Glyceraldehyde 3-phosphate + Sedoheptulose 7-phosphate <=> D-Xylulose 5-phosphate + D-Ribose 5-phosphate. Sedoheptulose 7-phosphate + D-Glyceraldehyde 3-phosphate <=> D-Ribose 5-phosphate + D-Xylulose 5-phosphate (R01641, EC 2.2.1.1). Catalysed by transketolase: tkt.
- D-Ribose 5-phosphate <=> 5-Phospho-alpha-D-ribose 1-diphosphate. ATP + D-Ribose 5-phosphate <=> AMP + 5-Phospho-alpha-D-ribose 1-diphosphate (R01049, EC 2.7.6.1). Catalysed by ribose-phosphate pyrophosphokinase: prs (CRDco_0460).
- D-Glyceraldehyde 3-phosphate + Sedoheptulose 7-phosphate <=> D-Erythrose 4-phosphate + D-Fructose 6-phosphate. Sedoheptulose 7-phosphate + D-Glyceraldehyde 3-phosphate <=> D-Erythrose 4-phosphate + D-Fructose 6-phosphate (R08575, EC 2.2.1.2). Catalysed by transaldolase: talA (CRDco_1260).
- Indole <=> L-Tryptophan. L-Serine + Indole <=> L-Tryptophan + H2O (R00674, EC 4.2.1.20). Catalysed by tryptophan synthase alpha chain: trpA; tryptophan synthase beta chain: trpB.
- (S)-Malate <=> Oxaloacetate. (S)-Malate + Quinone <=> Oxaloacetate + Hydroquinone (R00361, EC 1.1.5.4). Catalysed by malate dehydrogenase (quinone): mqo (CRDco_1200).
- 6-Phospho-D-gluconate <=> D-Ribulose 5-phosphate. 6-Phospho-D-gluconate + NADP+ <=> D-Ribulose 5-phosphate + CO2 + NADPH + H+ (R01528, EC 1.1.1.44). Catalysed by 6-phosphogluconate dehydrogenase: gnd (CRDco_0400).
- 6-Phospho-D-gluconate <=> D-Ribulose 5-phosphate. 6-Phospho-D-gluconate + NAD+ <=> D-Ribulose 5-phosphate + CO2 + NADH + H+ (R10221, EC 1.1.1.343). Catalysed by 6-phosphogluconate dehydrogenase: gnd.
- Succinate <=> Succinyl-CoA. ATP + Succinate + CoA <=> ADP + Orthophosphate + Succinyl-CoA (R00405, EC 6.2.1.5). Catalysed by succinyl-CoA synthetase alpha subunit: sucD (CRDco_1130); succinyl-CoA synthetase beta subunit: sucC (CRDco_1140).
- Aminofructose 6-phosphate <=> Iminoerythrose 4-phosphate. Aminofructose 6-phosphate + D-Ribose 5-phosphate <=> Iminoerythrose 4-phosphate + Sedoheptulose 7-phosphate (R06590, EC 2.2.1.1). Catalysed by transketolase: tkt.
- L-Leucine <=> 4-Methyl-2-oxopentanoate. L-Leucine + 2-Oxoglutarate <=> 4-Methyl-2-oxopentanoate + L-Glutamate (R01090, EC 2.6.1.42). Catalysed by branched-chain amino acid aminotransferase: ilvE.

Name of this pathway: Biosynthesis of secondary metabolites - Candidatus Carsonella ruddii (Diaphorina cf. continua)
KEGG pathway crr01110
Class: Pathway map

Modules complete in this genome:
- Leucine biosynthesis, 2-oxoisovalerate => 2-oxoisocaproate (M00432)
